# Toluene degradation - Synechocystis sp. PCC 6803 PCC-P
KEGG pathway syq00623
Organism: Synechocystis sp. PCC 6803 PCC-P (Prokaryotes > Bacteria > Cyanobacteriota > Synechocystis)
The steps and any description are KEGG's general ones. This genome's genes are matched to them by orthology.
Class: Metabolism > Xenobiotics biodegradation and metabolism

[Reactions]
3-Chloro-2-methyldienelactone => 3-Chloro-2-methylmaleylacetate. 3-Chloro-2-methyldienelactone + H2O <=> 3-Chloro-2-methylmaleylacetate (R09220, EC 3.1.1.45). Catalysed by carboxymethylenebutenolidase: clcD (SYNPCCP_0614).
2-Chloro-5-methyl-cis-dienelactone => 2-Chloro-5-methylmaleylacetate. 2-Chloro-5-methyl-cis-dienelactone + H2O <=> 2-Chloro-5-methylmaleylacetate (R09222, EC 3.1.1.45). Catalysed by carboxymethylenebutenolidase: clcD.
